One subsystem of GCA_030284685.1 (dienerlab/2026_strain_course), a genome-scale metabolic model of an organism or community that the file does not name: 6 reactions and 1 gene.

1. L-Glutamate 5-semialdehyde:NAD+ oxidoreductase, EC 1.2.1.88
   H2O + NAD + L-Glutamate5-semialdehyde => 2 H+ + NADH + L-Glutamate  (cytosol)
   Genes: JASUZV010000005_1_59

2. (S)-1-pyrroline-5-carboxylate:NAD+ oxidoreductase, EC 1.2.1.88
   2 H2O + NAD + 1-Pyrroline-5-carboxylate => H+ + NADH + L-Glutamate  (cytosol)
   Genes: JASUZV010000005_1_59

3. (S)-1-pyrroline-5-carboxylate:NADP+ oxidoreductase, EC 1.2.1.88
   2 H2O + NADP + 1-Pyrroline-5-carboxylate => H+ + NADPH + L-Glutamate  (cytosol)
   Genes: JASUZV010000005_1_59

4. L-1-Pyrroline-3-hydroxy-5-carboxylate:NAD+ oxidoreductase, EC 1.2.1.88
   2 H2O + NAD + 3-Hydroxy-L-1-pyrroline-5-carboxylate <=> H+ + NADH + 4-Hydroxy-L-glutamate  (cytosol)
   Genes: JASUZV010000005_1_59

5. L-1-Pyrroline-3-hydroxy-5-carboxylate:NADP+ oxidoreductase, EC 1.2.1.88
   2 H2O + NADP + 3-Hydroxy-L-1-pyrroline-5-carboxylate <=> H+ + NADPH + 4-Hydroxy-L-glutamate  (cytosol)
   Genes: JASUZV010000005_1_59

6. L-erythro-4-Hydroxyglutamate:NAD+ oxidoreductase, EC 1.2.1.88
   2 H+ + NADH + 4-Hydroxy-L-glutamate <=> H2O + NAD + L-4-Hydroxyglutamatesemialdehyde  (cytosol)
   Genes: JASUZV010000005_1_59

Subsystem: L-arginine degradation I (arginase pathway)